L-glutamate degradation II in an organism or community that the file does not name
Subsystem of gapseq_com (YunliEricHsieh/IMIC), a genome-scale metabolic model of an organism or community that the file does not name. It holds 15 reactions and 53 genes.
The model file names no subsystems; reactions are grouped by the subsystem or pathway that their identifiers have in BiGG, VMH, KEGG or MetaCyc, so a group may be only a fragment of its pathway.

reaction | equation | compartment | EC | gene rule | PMID
L-Aspartate:2-oxoglutarate aminotransferase | L-Aspartate-c0 + 2-Oxoglutarate-c0 → Oxaloacetate-c0 + L-Glutamate-c0 | c 8 | - | HLX50_06800 | -
L-Aspartate:2-oxoglutarate aminotransferase | Oxaloacetate-c0 + L-Glutamate-c0 → L-Aspartate-c0 + 2-Oxoglutarate-c0 | c 8 | - | HLX50_21315 | -
L-Aspartate ammonia-lyase | L-Aspartate-c0 → NH3-c0 + Fumarate-c0 | c 8 | - | - | -
L-Phenylalanine:2-oxoglutarate aminotransferase | 2-Oxoglutarate-c0 + L-Phenylalanine-c0 → Phenylpyruvate-c0 + L-Glutamate-c0 | c 8 | - | HLX50_21145 | -
L-Phenylalanine:2-oxoglutarate aminotransferase | Phenylpyruvate-c0 + L-Glutamate-c0 → 2-Oxoglutarate-c0 + L-Phenylalanine-c0 | c 8 | - | HLX50_08465 or HLX50_19205 | -
L-tyrosine:2-oxoglutarate aminotransferase | 2-Oxoglutarate-c0 + L-Tyrosine-c0 → p-hydroxyphenylpyruvate-c0 + L-Glutamate-c0 | c 8 | - | HLX50_06715 | -
L-tyrosine:2-oxoglutarate aminotransferase | p-hydroxyphenylpyruvate-c0 + L-Glutamate-c0 → 2-Oxoglutarate-c0 + L-Tyrosine-c0 | c 8 | - | HLX50_10425 | -
L-Cysteine:2-oxoglutarate aminotransferase | 2-Oxoglutarate-c0 + L-Cysteine-c0 → Mercaptopyruvate-c0 + L-Glutamate-c0 | c 8 | - | HLX50_06070 | -
L-Cysteine:2-oxoglutarate aminotransferase | Mercaptopyruvate-c0 + L-Glutamate-c0 → 2-Oxoglutarate-c0 + L-Cysteine-c0 | c 8 | - | HLX50_12035 | -
L-cysteate:2-oxoglutarate aminotransferase | 2-Oxoglutarate-c0 + L-Cysteate-c0 → 3-Sulfopyruvate-c0 + L-Glutamate-c0 | c 8 | - | (HLX50_01275 and (HLX50_02025 or HLX50_02140 or HLX50_04245 or HLX50_05355 or HLX50_06070 or HLX50_08055 or HLX50_08315 or HLX50_08810 or HLX50_09540 or HLX50_09770 or HLX50_09775 or HLX50_09810 or HLX50_10420 or HLX50_10870 or HLX50_11865 or HLX50_12035 or HLX50_12590 or HLX50_12600 or HLX50_12605 or HLX50_12615 or HLX50_12620 or HLX50_12630 or HLX50_12875 or HLX50_12880 or HLX50_16200 or HLX50_18945 or HLX50_19225 or HLX50_20600 or HLX50_20680 or HLX50_20705 or HLX50_22920 or HLX50_24185 or HLX50_24845) and (HLX50_04175 or HLX50_10145 or HLX50_21100) and HLX50_04790 and HLX50_12595 and HLX50_20985) or HLX50_10275 | -
L-cysteate:2-oxoglutarate aminotransferase | 3-Sulfopyruvate-c0 + L-Glutamate-c0 → 2-Oxoglutarate-c0 + L-Cysteate-c0 | c 8 | - | - | -
3-sulfino-L-alanine:2-oxoglutarate aminotransferase | 3-Sulfinoalanine-c0 + 2-Oxoglutarate-c0 → 3-Sulfinopyruvate-c0 + L-Glutamate-c0 | c 8 | - | HLX50_22295 | -
3-sulfino-L-alanine:2-oxoglutarate aminotransferase | 3-Sulfinopyruvate-c0 + L-Glutamate-c0 → 3-Sulfinoalanine-c0 + 2-Oxoglutarate-c0 | c 8 | - | (HLX50_12185 or HLX50_20740) and HLX50_12190 | -
L-erythro-4-hydroxyglutamate:2-oxoglutarate aminotransferase | 2-Oxoglutarate-c0 + 4-Hydroxy-L-glutamate-c0 → D-4-Hydroxy-2-oxoglutarate-c0 + L-Glutamate-c0 | c 8 | - | HLX50_21920 | -
L-erythro-4-hydroxyglutamate:2-oxoglutarate aminotransferase | D-4-Hydroxy-2-oxoglutarate-c0 + L-Glutamate-c0 → 2-Oxoglutarate-c0 + 4-Hydroxy-L-glutamate-c0 | c 8 | - | - | -

Genes: HLX50_06800, HLX50_21145, HLX50_06715, HLX50_06070, HLX50_01275, HLX50_02025, HLX50_02140, HLX50_04245, HLX50_05355, HLX50_08055, HLX50_08315, HLX50_08810, HLX50_09540, HLX50_09770, HLX50_09775, HLX50_09810, HLX50_10420, HLX50_10870, HLX50_11865, HLX50_12035, HLX50_12590, HLX50_12600, HLX50_12605, HLX50_12615, HLX50_12620, HLX50_12630, HLX50_12875, HLX50_12880, HLX50_16200, HLX50_18945, HLX50_19225, HLX50_20600, HLX50_20680, HLX50_20705, HLX50_22920, HLX50_24185, HLX50_24845, HLX50_04175, HLX50_10145, HLX50_21100, HLX50_04790, HLX50_12595, HLX50_20985, HLX50_10275, HLX50_22295, HLX50_21920, HLX50_21315, HLX50_08465, HLX50_19205, HLX50_10425, HLX50_12185, HLX50_20740, HLX50_12190